# De Novo Triacylglycerol Biosynthesis TG(16:0/16:0/20:3(8Z,11Z,14Z)) (SMP0085735, PW086754)

Organism: Caenorhabditis elegans
Category: Metabolic

## Description
A triglyceride (TG, triacylglycerol, TAG, or triacylglyceride) is an ester derived from glycerol and three fatty acids. Triglycerides are the main constituents of body fat in humans and other animals, as well as vegetable fat (Wikipedia). De novo biosynthesis of triglycerides is also known as the phosphatidic acid pathway. All membrane-localized enzymes are coloured dark green in the image. First, dihydroxyacetone phosphate (or glycerone phosphate) from glycolysis is used by the cytoplasmic enzyme glycerol-3-phosphate dehydrogenase [NAD(+)] to synthesize sn-glycerol 3-phosphate. Second, the mitochondrial outer membrane enzyme glycerol-3-phosphate acyltransferase esterifies an acyl-group to the sn-1 position of sn-glycerol 3-phosphate to form 1-acyl-sn-glycerol 3-phosphate (lysophosphatidic acid or LPA). The next three steps are localized to the endoplasmic reticulum membrane. The enzyme 1-acyl-sn-glycerol-3-phosphate acyltransferase converts LPA into phosphatidic acid (1,2-diacyl-sn-glycerol 3-phosphate) by esterifying an acyl-group to the sn-2 position of the glycerol backbone. Next, phosphatidate phosphatase catalyzes the conversion of phosphatidic acid into diacylglycerol. Last, the enzyme diacylglycerol O-acyltransferase synthesizes triacylglycerol from diacylglycerol and a fatty acyl-CoA.

## Proteins
Probable glycerol-3-phosphate dehydrogenase 2 (gpdh-2, P34517); O-acyltransferase (mboa-2, Q9NCE1); LiPIN (Mammalian lipodystrophy associated) homolog (lpin-1, Q9XXT5); Putative 1-acyl-sn-glycerol-3-phosphate acyltransferase acl-1 (acl-1, Q93841); Probable glycerol-3-phosphate acyltransferase, mitochondrial (acl-6, Q22949)

## Metabolites
Coenzyme A; DG(16:0/16:0/0:0); Dihomo-gamma-Linolenoyl-CoA; Dihydroxyacetone phosphate; Glycerol 3-phosphate; Hydrogen Ion; LPA(16:0/0:0); NAD; NADH; PA(16:0/16:0); Palmityl-CoA; Phosphate; TG(16:0/16:0/20:3(8Z,11Z,14Z)); Water

## Steps
1. NADH + Dihydroxyacetone phosphate + Hydrogen Ion => NAD + Glycerol 3-phosphate; catalysed by Glycerol-3-phosphate dehydrogenase [NAD(+)], cytoplasmic (gpdh-2)
2. Palmityl-CoA + Glycerol 3-phosphate => Coenzyme A + LPA(16:0/0:0); catalysed by Probable glycerol-3-phosphate acyltransferase, mitochondrial (acl-6)
3. Transport: LPA(16:0/0:0) [Mitochondrial Outer Membrane] => LPA(16:0/0:0) [Endoplasmic Reticulum Membrane]
4. Palmityl-CoA + LPA(16:0/0:0) => Coenzyme A + PA(16:0/16:0); catalysed by Putative 1-acyl-sn-glycerol-3-phosphate acyltransferase acl-1 (acl-1)
5. Water + PA(16:0/16:0) => DG(16:0/16:0/0:0) + Phosphate; catalysed by LiPIN (Mammalian lipodystrophy associated) homolog (lpin-1)
6. Dihomo-gamma-Linolenoyl-CoA + DG(16:0/16:0/0:0) => Coenzyme A + TG(16:0/16:0/20:3(8Z,11Z,14Z)); catalysed by O-acyltransferase (mboa-2)

## Linked pathways
Glycolysis via Dihydroxyacetone phosphate